KBase model GCF_000214375.1: Oxidative Phosphorylation
Organism: Treponema primitia ZAS-2
5 reactions and 5 genes.
The model file names no subsystems; reactions are grouped by the subsystem or pathway that their identifiers have in BiGG, VMH, KEGG or MetaCyc, so a group may be only a fragment of its pathway.

reaction | equation | compartment | EC | gene rule | PMID
rxn09313_c0: Trimethylamine N-oxide reductase (menaquinol 8) | H+ + (CH3)3NO + Menaquinol 8 <-> H2O + (CH3)3N + Menaquinone 8 | cytosol | - | TREPR_RS16790 and TREPR_RS14530 | -
rxn09315_c0: Trimethylamine N-oxide reductase (demethylmenaquinol 8) | H+ + (CH3)3NO + 2-Demethylmenaquinol 8 <-> H2O + (CH3)3N + 2-Demethylmenaquinone 8 | cytosol | - | TREPR_RS16790 and TREPR_RS14530 | -
rxn08356_c0: Dimethyl sulfoxide reductase (Demethylmenaquinol 8) | DMSO + 2-Demethylmenaquinol 8 <-> H2O + Methyl sulfide + 2-Demethylmenaquinone 8 | cytosol | - | TREPR_RS16790 and TREPR_RS14530 | -
rxn08354_c0: Dimethyl sulfoxide reductase (Menaquinol 8) | DMSO + Menaquinol 8 <-> H2O + Methyl sulfide + Menaquinone 8 | cytosol | - | TREPR_RS16790 and TREPR_RS14530 | -
rxn10114_c0: formate dehydrogenase (quinone-8: 2 protons) | Formate [cytosol] + 3 H+ [cytosol] + Ubiquinone-8 [cytosol] -> CO2 [cytosol] + 2 H+ [extracellular space] + Ubiquinol-8 [cytosol] | several | 1.2.2.1 | TREPR_RS04760 and TREPR_RS04870 and TREPR_RS04865 | -